Alanine, aspartate and glutamate metabolism in an organism or community that the file does not name
Subsystem of Tissue (WalhoutLab/eFPA), a genome-scale metabolic model of an organism or community that the file does not name. It holds 36 reactions and 54 genes.

reaction | equation | compartment | EC | gene rule | PMID
RC00359_I | H2O + O2 + D-Aspartate → Hydrogen peroxide + Ammonium + Oxaloacetate | cytosol | 1.4.3.1 | ddo-1_I or ddo-2_I or ddo-3_I | -
RC00355_I | L-Aspartate + 2-Oxoglutarate ⇌ L-Glutamate + Oxaloacetate | cytosol | 2.6.1.1 | got-1.2_I | -
RC00253_I | ATP + L-Glutamate + Ammonium → ADP + H+ + Phosphate + L-Glutamine | cytosol | 6.3.1.2 | gln-1_I or gln-2_I or gln-3_I or gln-5_I or gln-6_I | -
RC00093_I | H+ + L-Glutamine + NADH + 2-Oxoglutarate → 2 L-Glutamate + NAD+ | cytosol | 1.4.1.14 | W07E11.1_I | -
RC00261_I | H+ + L-Glutamate → CO2 + 4-Aminobutanoate | cytosol | 4.1.1.15 | unc-25_I | -
RC00256_I | H2O + L-Glutamine → L-Glutamate + Ammonium | cytosol | 3.5.1.2 | glna-1_I or glna-2_I or glna-3_I | -
RC00578_I | ATP + H2O + L-Aspartate + L-Glutamine → H+ + Diphosphate + L-Asparagine + L-Glutamate + AMP | cytosol | 6.3.5.4 | asns-1_I or asns-2_I | -
RC00485_I | H2O + L-Asparagine → L-Aspartate + Ammonium | cytosol | 3.5.1.1 | C27A7.5_I | -
RC00768_I | L-Glutamine + D-Fructose 6-phosphate → L-Glutamate + D-Glucosamine 6-phosphate | cytosol | 2.6.1.16 | gfat-1_I or gfat-2_I | -
RC00359_X | H2O + O2 + D-Aspartate → Hydrogen peroxide + Ammonium + Oxaloacetate | cytosol | 1.4.3.1 | ddo-1_X or ddo-2_X or ddo-3_X | -
RC00355_X | L-Aspartate + 2-Oxoglutarate ⇌ L-Glutamate + Oxaloacetate | cytosol | 2.6.1.1 | got-1.2_X | -
RC00253_X | ATP + L-Glutamate + Ammonium → ADP + H+ + Phosphate + L-Glutamine | cytosol | 6.3.1.2 | gln-1_X or gln-2_X or gln-3_X or gln-5_X or gln-6_X | -
RC00093_X | H+ + 2-Oxoglutarate + L-Glutamine + NADH → 2 L-Glutamate + NAD+ | cytosol | 1.4.1.14 | W07E11.1_X | -
RC00261_X | H+ + L-Glutamate → CO2 + 4-Aminobutanoate | cytosol | 4.1.1.15 | unc-25_X | -
RC00256_X | H2O + L-Glutamine → L-Glutamate + Ammonium | cytosol | 3.5.1.2 | glna-1_X or glna-2_X or glna-3_X | -
RC00578_X | ATP + H2O + L-Aspartate + L-Glutamine → H+ + Diphosphate + L-Asparagine + L-Glutamate + AMP | cytosol | 6.3.5.4 | asns-1_X or asns-2_X | -
RC00485_X | H2O + L-Asparagine → L-Aspartate + Ammonium | cytosol | 3.5.1.1 | C27A7.5_X | -
RC00768_X | L-Glutamine + D-Fructose 6-phosphate → L-Glutamate + D-Glucosamine 6-phosphate | cytosol | 2.6.1.16 | gfat-1_X or gfat-2_X | -
RC00369_I | L-Alanine + Glyoxylate ⇌ Glycine + Pyruvate | cytosol | 2.6.1.44 | T09B4.8_I or agxt-1_I | -
RC00369_X | Glyoxylate + L-Alanine ⇌ Pyruvate + Glycine | cytosol | 2.6.1.44 | T09B4.8_X or agxt-1_X | -
RM00369_I | L-Alanine + Glyoxylate ⇌ Pyruvate + Glycine | mitochondrion | 2.6.1.44 | T09B4.8_I or agxt-1_I | -
RM00258_I | 2-Oxoglutarate + L-Alanine ⇌ Pyruvate + L-Glutamate | mitochondrion | 2.6.1.2 | C32F10.8_I | -
RM00243_I | H2O + NAD+ + L-Glutamate ⇌ H+ + NADH + 2-Oxoglutarate + Ammonium | mitochondrion | 1.4.1.3 | gdh-1_I | -
RM00248_I | H2O + NADP+ + L-Glutamate ⇌ H+ + NADPH + 2-Oxoglutarate + Ammonium | mitochondrion | 1.4.1.3, 1.4.1.13 | gdh-1_I | -
RM00355_I | 2-Oxoglutarate + L-Aspartate ⇌ L-Glutamate + Oxaloacetate | mitochondrion | 2.6.1.1 | got-2.1_I or got-2.2_I | -
RM00261_I | H+ + L-Glutamate → CO2 + 4-Aminobutanoate | mitochondrion | 4.1.1.15 | unc-25_I | -
RM01648_I | 2-Oxoglutarate + 4-Aminobutanoate ⇌ L-Glutamate + Succinic semialdehyde | mitochondrion | 2.6.1.19 | gta-1_I | -
RM00713_I | H2O + NAD+ + Succinic semialdehyde → 2 H+ + NADH + Succinate | mitochondrion | 1.2.1.24 | alh-7_I | -
RM00369_X | L-Alanine + Glyoxylate ⇌ Pyruvate + Glycine | mitochondrion | 2.6.1.44 | T09B4.8_X or agxt-1_X | -
RM00258_X | 2-Oxoglutarate + L-Alanine ⇌ Pyruvate + L-Glutamate | mitochondrion | 2.6.1.2 | C32F10.8_X | -
RM00243_X | H2O + NAD+ + L-Glutamate ⇌ H+ + NADH + 2-Oxoglutarate + Ammonium | mitochondrion | 1.4.1.3 | gdh-1_X | -
RM00248_X | H2O + NADP+ + L-Glutamate ⇌ H+ + NADPH + 2-Oxoglutarate + Ammonium | mitochondrion | 1.4.1.3, 1.4.1.13 | gdh-1_X | -
RM00355_X | 2-Oxoglutarate + L-Aspartate ⇌ L-Glutamate + Oxaloacetate | mitochondrion | 2.6.1.1 | got-2.1_X or got-2.2_X | -
RM00261_X | H+ + L-Glutamate → CO2 + 4-Aminobutanoate | mitochondrion | 4.1.1.15 | unc-25_X | -
RM01648_X | 2-Oxoglutarate + 4-Aminobutanoate ⇌ L-Glutamate + Succinic semialdehyde | mitochondrion | 2.6.1.19 | gta-1_X | -
RM00713_X | H2O + NAD+ + Succinic semialdehyde → 2 H+ + NADH + Succinate | mitochondrion | 1.2.1.24 | alh-7_X | -